# Arginine and proline metabolism - Vibrio parahaemolyticus O1:Kuk FDA_R31
KEGG pathway vpf00330
Organism: Vibrio parahaemolyticus O1:Kuk FDA_R31 (Prokaryotes > Bacteria > other Gammaproteobacteria > Vibrio)
The steps and any description are KEGG's general ones. This genome's genes are matched to them by orthology.
Class: Metabolism > Amino acid metabolism

## Proline biosynthesis, glutamate => proline (module M00015, complete in this genome)
1. L-Glutamate => L-Glutamyl 5-phosphate. ATP + L-Glutamate <=> ADP + L-Glutamyl 5-phosphate (R00239, EC 2.7.2.11). Catalysed by glutamate 5-kinase: M634_05300.
2. L-Glutamyl 5-phosphate => L-Glutamate 5-semialdehyde. L-Glutamate 5-semialdehyde + Orthophosphate + NADP+ <=> L-Glutamyl 5-phosphate + NADPH + H+ (R03313, EC 1.2.1.41). Catalysed by glutamate-5-semialdehyde dehydrogenase: M634_05305.
3. L-Glutamate 5-semialdehyde <=> (S)-1-Pyrroline-5-carboxylate. L-Glutamate 5-semialdehyde <=> (S)-1-Pyrroline-5-carboxylate + H2O (R03314). Non-enzymatic.
4. (S)-1-Pyrroline-5-carboxylate <=> L-Proline. L-Proline + NADP+ <=> (S)-1-Pyrroline-5-carboxylate + NADPH + H+ (R01251, EC 1.5.1.2). Catalysed by pyrroline-5-carboxylate reductase: M634_15500.

## Proline degradation, proline => glutamate (module M00970, complete in this genome)
1. L-Proline => (S)-1-Pyrroline-5-carboxylate. L-Proline + Quinone <=> (S)-1-Pyrroline-5-carboxylate + Hydroquinone (R01253, EC 1.5.5.2). Catalysed by RHH-type transcriptional regulator, proline utilization regulon repressor / proline dehydrogenase / delta 1-pyrroline-5-carboxylate dehydrogenase: M634_18070.
2. (S)-1-Pyrroline-5-carboxylate <=> L-Glutamate 5-semialdehyde. L-Glutamate 5-semialdehyde <=> (S)-1-Pyrroline-5-carboxylate + H2O (R03314). Non-enzymatic.
3. L-Glutamate 5-semialdehyde => L-Glutamate. L-Glutamate 5-semialdehyde + NADP+ + H2O <=> L-Glutamate + NADPH + H+ (R13148, EC 1.2.1.88). Catalysed by RHH-type transcriptional regulator, proline utilization regulon repressor / proline dehydrogenase / delta 1-pyrroline-5-carboxylate dehydrogenase: M634_18070.

## GABA biosynthesis, prokaryotes, putrescine => GABA (module M00136, partly present)
1. Putrescine => gamma-L-Glutamylputrescine. ATP + L-Glutamate + Putrescine <=> ADP + Orthophosphate + gamma-L-Glutamylputrescine (R07414, EC 6.3.1.11). Catalysed by gamma-glutamylputrescine synthase: M634_10405.
2. gamma-L-Glutamylputrescine => gamma-Glutamyl-gamma-aminobutyraldehyde. gamma-L-Glutamylputrescine + H2O + Oxygen <=> gamma-Glutamyl-gamma-aminobutyraldehyde + Ammonia + Hydrogen peroxide (R07415, EC 1.4.3.-). Catalysed by gamma-glutamylputrescine oxidase: M634_10385.
3. gamma-Glutamyl-gamma-aminobutyraldehyde => 4-(L-gamma-Glutamylamino)butanoate. gamma-Glutamyl-gamma-aminobutyraldehyde + NAD+ + H2O <=> 4-(L-gamma-Glutamylamino)butanoate + NADH + H+ (R07417, EC 1.2.1.99). Catalysed by 4-(gamma-glutamylamino)butanal dehydrogenase: M634_10390. Alternatively: gamma-Glutamyl-gamma-aminobutyraldehyde + NADP+ + H2O <=> 4-(L-gamma-Glutamylamino)butanoate + NADPH + H+ (R07418, EC 1.2.1.99). Catalysed by 4-(gamma-glutamylamino)butanal dehydrogenase: M634_10390.
4. 4-(L-gamma-Glutamylamino)butanoate => 4-Aminobutanoate. Reaction R07419. No gene is listed for this step.

## Arginine succinyltransferase pathway, arginine => glutamate (module M00879, partly present)
1. L-Arginine => N2-Succinyl-L-arginine. Succinyl-CoA + L-Arginine <=> CoA + N2-Succinyl-L-arginine (R00832, EC 2.3.1.109). Catalysed by arginine N-succinyltransferase: M634_00450.
2. N2-Succinyl-L-arginine => N2-Succinyl-L-ornithine. Reaction R04189. No gene is listed for this step.
3. N2-Succinyl-L-ornithine => N-Succinyl-L-glutamate 5-semialdehyde. Reaction R04217. No gene is listed for this step.
4. N-Succinyl-L-glutamate 5-semialdehyde => N-Succinyl-L-glutamate. N-Succinyl-L-glutamate 5-semialdehyde + NAD+ + H2O <=> N-Succinyl-L-glutamate + NADH + H+ (R05049, EC 1.2.1.71). Catalysed by succinylglutamic semialdehyde dehydrogenase: astD (M634_00445).
5. N-Succinyl-L-glutamate => L-Glutamate. N-Succinyl-L-glutamate + H2O <=> L-Glutamate + Succinate (R00411, EC 3.5.1.96). Catalysed by succinylglutamate desuccinylase: M634_08460.

## Polyamine biosynthesis, arginine => agmatine => putrescine => spermidine (module M00133, partly present)
1. L-Arginine => Agmatine. L-Arginine <=> Agmatine + CO2 (R00566, EC 4.1.1.19). Catalysed by arginine decarboxylase: M634_18945.
2. Agmatine => Putrescine. Agmatine + H2O <=> Putrescine + Urea (R01157, EC 3.5.3.11). Catalysed by agmatinase: M634_18940.
3. New starting compound: S-Adenosyl-L-methionine => S-Adenosylmethioninamine. Reaction R00178. No gene is listed for this step.
4. S-Adenosylmethioninamine + Putrescine => Spermidine. Reaction R01920. No gene is listed for this step.

## Further reactions
  (S)-1-Pyrroline-5-carboxylate <=> L-Proline. L-Proline + NAD+ <=> (S)-1-Pyrroline-5-carboxylate + NADH + H+ (R01248, EC 1.5.1.2). Catalysed by pyrroline-5-carboxylate reductase: M634_15500.
  L-Ornithine => Putrescine. L-Ornithine <=> Putrescine + CO2 (R00670, EC 4.1.1.17). Catalysed by ornithine decarboxylase: M634_17630.
  Agmatine => N-Carbamoylputrescine. Agmatine + H2O <=> N-Carbamoylputrescine + Ammonia (R01416, EC 3.5.3.12). Catalysed by agmatine deiminase: M634_10375.
  N-Carbamoylputrescine => Putrescine. N-Carbamoylputrescine + H2O <=> Putrescine + CO2 + Ammonia (R01152, EC 3.5.1.53). Catalysed by N-carbamoylputrescine amidase: M634_10380.
  Putrescine => N-Acetylputrescine. Acetyl-CoA + Putrescine <=> CoA + N-Acetylputrescine (R01154, EC 2.3.1.57). Catalysed by diamine N-acetyltransferase: M634_24155.
  L-Aspartate 4-semialdehyde + Putrescine => Carboxyspermidine. Putrescine + L-Aspartate 4-semialdehyde + NADPH + H+ <=> Carboxyspermidine + H2O + NADP+ (R09079, EC 1.5.1.43). Catalysed by carboxynorspermidine synthase: M634_11915.
  Carboxyspermidine => Spermidine. Carboxyspermidine <=> Spermidine + CO2 (R09081, EC 4.1.1.96). Catalysed by carboxynorspermidine decarboxylase: M634_11910.
  Creatinine => N-Methylhydantoin. Creatinine + H2O <=> N-Methylhydantoin + Ammonia (R02922, EC 3.5.4.21). Catalysed by cytosine/creatinine deaminase: M634_20350.
  L-Glutamate 5-semialdehyde => L-Glutamate. L-Glutamate 5-semialdehyde + NAD+ + H2O <=> L-Glutamate + NADH + H+ (R00245, EC 1.2.1.88). Catalysed by RHH-type transcriptional regulator, proline utilization regulon repressor / proline dehydrogenase / delta 1-pyrroline-5-carboxylate dehydrogenase: M634_18070.
  (S)-1-Pyrroline-5-carboxylate => L-Glutamate. (S)-1-Pyrroline-5-carboxylate + NAD+ + 2 H2O <=> L-Glutamate + NADH + H+ (R00707, EC 1.2.1.88). Catalysed by RHH-type transcriptional regulator, proline utilization regulon repressor / proline dehydrogenase / delta 1-pyrroline-5-carboxylate dehydrogenase: M634_18070.
  L-1-Pyrroline-3-hydroxy-5-carboxylate => Hydroxyproline. Hydroxyproline + NAD+ <=> L-1-Pyrroline-3-hydroxy-5-carboxylate + NADH + H+ (R03291, EC 1.5.1.2). Catalysed by pyrroline-5-carboxylate reductase: M634_15500.
  L-1-Pyrroline-3-hydroxy-5-carboxylate => Hydroxyproline. Hydroxyproline + NADP+ <=> L-1-Pyrroline-3-hydroxy-5-carboxylate + NADPH + H+ (R03293, EC 1.5.1.2). Catalysed by pyrroline-5-carboxylate reductase: M634_15500.
  L-4-Hydroxyglutamate semialdehyde => L-erythro-4-Hydroxyglutamate. L-erythro-4-Hydroxyglutamate + NADH + H+ <=> L-4-Hydroxyglutamate semialdehyde + NAD+ + H2O (R05051, EC 1.2.1.88). Catalysed by RHH-type transcriptional regulator, proline utilization regulon repressor / proline dehydrogenase / delta 1-pyrroline-5-carboxylate dehydrogenase: M634_18070.
  L-erythro-4-Hydroxyglutamate => (4R)-4-Hydroxy-2-oxoglutarate. L-erythro-4-Hydroxyglutamate + 2-Oxoglutarate <=> (4R)-4-Hydroxy-2-oxoglutarate + L-Glutamate (R05052, EC 2.6.1.1). Catalysed by aspartate aminotransferase: M634_22630.
  L-1-Pyrroline-3-hydroxy-5-carboxylate => L-erythro-4-Hydroxyglutamate. L-1-Pyrroline-3-hydroxy-5-carboxylate + NAD+ + 2 H2O <=> L-erythro-4-Hydroxyglutamate + NADH + H+ (R04444, EC 1.2.1.88). Catalysed by RHH-type transcriptional regulator, proline utilization regulon repressor / proline dehydrogenase / delta 1-pyrroline-5-carboxylate dehydrogenase: M634_18070.
  L-1-Pyrroline-3-hydroxy-5-carboxylate => L-erythro-4-Hydroxyglutamate. L-1-Pyrroline-3-hydroxy-5-carboxylate + NADP+ + 2 H2O <=> L-erythro-4-Hydroxyglutamate + NADPH + H+ (R04445, EC 1.2.1.88). Catalysed by RHH-type transcriptional regulator, proline utilization regulon repressor / proline dehydrogenase / delta 1-pyrroline-5-carboxylate dehydrogenase: M634_18070.
  1-Pyrroline-2-carboxylate => L-Proline. L-Proline + NAD+ <=> 1-Pyrroline-2-carboxylate + NADH + H+ (R01246, EC 1.5.1.49). Catalysed by 1-pyrroline-2-carboxylate reductase [NAD(P)H]: M634_08575.
  1-Pyrroline-2-carboxylate => L-Proline. L-Proline + NADP+ <=> 1-Pyrroline-2-carboxylate + NADPH + H+ (R01249, EC 1.5.1.49). Catalysed by 1-pyrroline-2-carboxylate reductase [NAD(P)H]: M634_08575.
  1,3-Diaminopropane + L-Aspartate 4-semialdehyde => Carboxynorspermidine. 1,3-Diaminopropane + L-Aspartate 4-semialdehyde + NADPH + H+ <=> Carboxynorspermidine + H2O + NADP+ (R09080, EC 1.5.1.43). Catalysed by carboxynorspermidine synthase: M634_11915.
  Carboxynorspermidine => Norspermidine. Carboxynorspermidine <=> Norspermidine + CO2 (R09082, EC 4.1.1.96). Catalysed by carboxynorspermidine decarboxylase: M634_11910.

## Compounds on the reference map, across all species
Peptide; S-Adenosyl-L-methionine; Pyruvate; L-Glutamate; Glyoxylate; L-Arginine; L-Ornithine; Urea; Putrescine; L-Proline; Agmatine; Sarcosine; p-Coumaroyl-CoA; Creatine; Spermidine; 4-Aminobutanoate; Feruloyl-CoA; 5-Aminopentanoate; N-Carbamoylputrescine; L-Aspartate 4-semialdehyde; Nitric oxide; 4-Aminobutyraldehyde; Guanidinoacetate; Spermine; D-Proline; Creatinine; Homocarnosine; 1,3-Diaminopropane; 4-Guanidinobutanoate; N-Carbamoylsarcosine; 5-Amino-2-oxopentanoic acid; S-Adenosylmethioninamine; Hydroxyproline; L-Glutamate 5-semialdehyde; N-Acetyl-L-glutamate 5-semialdehyde; Nopaline; Phosphocreatine; N-Methylhydantoin; 4-Guanidinobutanal; N-Acetylputrescine; 4-Acetamidobutanoate; 4-Guanidinobutanamide; Phosphoguanidinoacetate; L-Glutamyl 5-phosphate; N2-Succinyl-L-arginine; Norspermidine; N2-Succinyl-L-ornithine; 1-Pyrroline-2-carboxylate; 5-Guanidino-2-oxopentanoate; (S)-1-Pyrroline-5-carboxylate; Octopine; L-1-Pyrroline-3-hydroxy-5-carboxylate; trans-3-Hydroxy-L-proline; N-Succinyl-L-glutamate; N-Succinyl-L-glutamate 5-semialdehyde; N(omega)-Hydroxyarginine; N4-Acetylaminobutanal; L-4-Hydroxyglutamate semialdehyde; L-Arginine phosphate; (4R)-4-Hydroxy-2-oxoglutarate; L-erythro-4-Hydroxyglutamate; Feruloylputrescine; gamma-L-Glutamylputrescine; gamma-Glutamyl-gamma-aminobutyraldehyde; 4-(L-gamma-Glutamylamino)butanoate; Carboxyspermidine; Carboxynorspermidine; p-Coumaroylputrescine; cis-3-Hydroxy-L-proline; N1-(3-Aminopropyl)agmatine; N1-[(S)-3-amino-3-carboxypropyl]agmatine

## Modules complete in this genome
  Proline biosynthesis, glutamate => proline (M00015)
  Proline degradation, proline => glutamate (M00970)

## Related pathways
  Citrate cycle (TCA cycle); Arginine biosynthesis; Alanine, aspartate and glutamate metabolism; Glycine, serine and threonine metabolism; Cysteine and methionine metabolism; Lysine degradation; beta-Alanine metabolism; D-Amino acid metabolism; Glutathione metabolism; Glyoxylate and dicarboxylate metabolism; Butanoate metabolism; Pantothenate and CoA biosynthesis
